Fatty acid oxidation in Acinetobacter baumannii AC30
Subsystem of AGORA2 Acinetobacter baumannii AC30, a genome-scale metabolic model of Acinetobacter baumannii AC30, version 2.01. It holds 8 reactions and 11 genes.

reaction | equation | compartment | EC | gene rule | PMID
ACACT2r: acetyl-CoA C-acyltransferase (butanoyl-CoA) (r) | Acetyl-CoA + Butanoyl-CoA <=> 3-Oxohexanoyl-CoA + Coenzyme A | cytosol | 2.3.1.16 | (Acinetobacter_baumannii_AC30__.RAST.CDS.885 or Acinetobacter_baumannii_AC30__.RAST.CDS.2223 or Acinetobacter_baumannii_AC30__.RAST.CDS.1740 or Acinetobacter_baumannii_AC30__.RAST.CDS.2213 or Acinetobacter_baumannii_AC30__.RAST.CDS.2606) or (Acinetobacter_baumannii_AC30__.RAST.CDS.1740 or Acinetobacter_baumannii_AC30__.RAST.CDS.1613 or Acinetobacter_baumannii_AC30__.RAST.CDS.2606 or Acinetobacter_baumannii_AC30__.RAST.CDS.2223 or Acinetobacter_baumannii_AC30__.RAST.CDS.2213 or Acinetobacter_baumannii_AC30__.RAST.CDS.885 or Acinetobacter_baumannii_AC30__.RAST.CDS.1093 or Acinetobacter_baumannii_AC30__.RAST.CDS.1132) | -
ACACT3r: acetyl-CoA C-acyltransferase (hexanoyl-CoA) (r) | Acetyl-CoA + Hexanoyl-CoA (n-C6:0CoA) <=> 3-Oxooctanoyl-CoA + Coenzyme A | cytosol | 2.3.1.16 | Acinetobacter_baumannii_AC30__.RAST.CDS.885 or Acinetobacter_baumannii_AC30__.RAST.CDS.2223 or Acinetobacter_baumannii_AC30__.RAST.CDS.2213 or Acinetobacter_baumannii_AC30__.RAST.CDS.1740 or Acinetobacter_baumannii_AC30__.RAST.CDS.2606 | -
ACACT4r: acetyl-CoA C-acyltransferase (octanoyl-CoA) (r) | Acetyl-CoA + Octanoyl-CoA (n-C8:0CoA) <=> 3-Oxodecanoyl-CoA + Coenzyme A | cytosol | 2.3.1.16 | Acinetobacter_baumannii_AC30__.RAST.CDS.2606 or Acinetobacter_baumannii_AC30__.RAST.CDS.2213 or Acinetobacter_baumannii_AC30__.RAST.CDS.1740 or Acinetobacter_baumannii_AC30__.RAST.CDS.2223 or Acinetobacter_baumannii_AC30__.RAST.CDS.885 | -
ACACT5r: acetyl-CoA C-acyltransferase (decanoyl-CoA) (r) | Acetyl-CoA + Decanoyl-CoA (n-C10:0CoA) <=> 3-Oxododecanoyl-CoA + Coenzyme A | cytosol | 2.3.1.16 | Acinetobacter_baumannii_AC30__.RAST.CDS.2223 or Acinetobacter_baumannii_AC30__.RAST.CDS.885 or Acinetobacter_baumannii_AC30__.RAST.CDS.2606 or Acinetobacter_baumannii_AC30__.RAST.CDS.1740 or Acinetobacter_baumannii_AC30__.RAST.CDS.2213 | -
ACACT6r: acetyl-CoA C-acyltransferase (dodecanoyl-CoA) (r) | Acetyl-CoA + Dodecanoyl-CoA (n-C12:0CoA) <=> 3-Oxotetradecanoyl-CoA + Coenzyme A | cytosol | 2.3.1.16 | Acinetobacter_baumannii_AC30__.RAST.CDS.2213 or Acinetobacter_baumannii_AC30__.RAST.CDS.1740 or Acinetobacter_baumannii_AC30__.RAST.CDS.2606 or Acinetobacter_baumannii_AC30__.RAST.CDS.885 or Acinetobacter_baumannii_AC30__.RAST.CDS.2223 | -
ACACT7r: acetyl-CoA C-acyltransferase (tetradecanoyl-CoA) (r) | Acetyl-CoA + Tetradecanoyl-CoA (n-C14:0CoA) <=> 3-oxopalmitoyl-CoA(4-) + Coenzyme A | cytosol | 2.3.1.16 | Acinetobacter_baumannii_AC30__.RAST.CDS.885 or Acinetobacter_baumannii_AC30__.RAST.CDS.2223 or Acinetobacter_baumannii_AC30__.RAST.CDS.2213 or Acinetobacter_baumannii_AC30__.RAST.CDS.1740 or Acinetobacter_baumannii_AC30__.RAST.CDS.2606 | -
ACOATA: Acetyl Coenzyme A Acp Transacylase | acyl carrier protein + Acetyl-CoA <=> Acetyl-ACP + Coenzyme A | cytosol | 2.3.1.38 | Acinetobacter_baumannii_AC30__.RAST.CDS.625 and unknown gene | -
MCOATA: Malonyl Coenzyme A-Acp Transacylase | acyl carrier protein + Malonyl-CoA <=> Coenzyme A + Malonyl-[acyl-carrier protein] | cytosol | 2.3.1.85 | Acinetobacter_baumannii_AC30__.RAST.CDS.1489 or Acinetobacter_baumannii_AC30__.RAST.CDS.3208 | -

Genes: Acinetobacter_baumannii_AC30__.RAST.CDS.885, Acinetobacter_baumannii_AC30__.RAST.CDS.2223, Acinetobacter_baumannii_AC30__.RAST.CDS.1740, Acinetobacter_baumannii_AC30__.RAST.CDS.2213, Acinetobacter_baumannii_AC30__.RAST.CDS.2606, Acinetobacter_baumannii_AC30__.RAST.CDS.1613, Acinetobacter_baumannii_AC30__.RAST.CDS.1093, Acinetobacter_baumannii_AC30__.RAST.CDS.1132, Acinetobacter_baumannii_AC30__.RAST.CDS.625, Acinetobacter_baumannii_AC30__.RAST.CDS.1489, Acinetobacter_baumannii_AC30__.RAST.CDS.3208